AGORA2 Ochrobactrum anthropi ATCC 49188: genome-scale metabolic model of Ochrobactrum anthropi ATCC 49188 (version 2.01)
AGORA2 reconstructs the metabolism of human-associated microbes: drafts from KBase/ModelSEED refined with the DEMETER pipeline (Heinken et al. 2023, PMID 36658342).

The model has 1653 reactions, 1435 metabolites and 939 genes. Metabolites by compartment: cytoplasm 1161, extracellular 137, periplasm 137.
Reactions are grouped by the subsystem they have in other AGORA2 strains.

Subsystems (reactions, genes):
- Transport, periplasmatic: 287, 0
- Glycerophospholipid metabolism: 184, 35
- Fatty acid synthesis: 157, 36
- Exchange/demand reaction: 153, 104
- Nucleotide interconversion: 53, 33
- Valine, leucine, and isoleucine metabolism: 43, 39
- Cell wall biosynthesis: 35, 24
- Arginine and proline metabolism: 31, 44
- Vitamin B12 metabolism: 31, 28
- Folate metabolism: 31, 28
- Lipopolysaccharide biosynthesis: 30, 12
- Pentose phosphate pathway: 26, 36
- Glycolysis/gluconeogenesis: 25, 40
- Glycine, serine, alanine, and threonine metabolism: 23, 30
- Citric acid cycle: 21, 22
- Pyruvate metabolism: 21, 34
- Methionine and cysteine metabolism: 21, 23
- Fructose and mannose metabolism: 21, 19
- Respiration: 19, 12
- Peptide metabolism: 18, 8
- Histidine metabolism: 18, 27
- Glyoxylate and dicarboxylate metabolism: 18, 24
- NAD metabolism: 16, 18
- Terpenoid backbone biosynthesis: 16, 6
- Ubiquinone and other terpenoid-quinone biosynthesis: 14, 12
- Vitamin B2 metabolism: 14, 13
- Propanoate metabolism: 13, 19
- Vitamin B6 metabolism: 13, 17
- Pentose and glucuronate interconversions: 13, 14
- Phenylalanine metabolism: 13, 19
- CoA synthesis: 12, 10
- Tryptophan metabolism: 12, 17
- Alanine and aspartate metabolism: 12, 20
- Glutamate metabolism: 11, 15
- Pyrimidine catabolism: 11, 11
- Butanoate metabolism: 10, 16
- Purine synthesis: 10, 11
- Pyrimidine synthesis: 10, 15
- Starch and sucrose metabolism: 10, 7
- Inositol phosphate metabolism: 9, 9
- Lysine metabolism: 9, 11
- Fatty acid oxidation: 9, 10
- Urea cycle: 9, 13
- Aminosugar metabolism: 9, 15
- Heme synthesis: 9, 8
- Thiamine metabolism: 9, 9
- Tyrosine metabolism: 8, 19
- Glutathione metabolism: 8, 13
- Biotin metabolism: 7, 7
- Galactose metabolism: 7, 11
- Ascorbate and aldarate metabolism: 6, 6
- Sulfur metabolism: 6, 10
- Nitrogen metabolism: 6, 6
- Purine catabolism: 5, 8
- Unassigned: 5, 8
- Benzoate degradation: 4, 5
- Beta-alanine metabolism: 4, 10
- Nucleotide salvage pathway: 4, 4
- Drug metabolism: 4, 2
- Cholesterol metabolism: 4, 3
- Naphthalene degradation: 4, 3
- Methane metabolism: 3, 2
- Selenoamino acid metabolism: 3, 3
- ROS detoxification: 3, 7
- Polycyclic aromatic hydrocarbon degradation: 2, 2
- Aminobenzoate degradation: 2, 2
- Nucleotide sugar metabolism: 2, 3
- Tetrahydrobiopterin metabolism: 2, 2
- Miscellaneous: 2, 6
- Others: 2, 3
- tRNA Charging: 1, 1
- Squalene and cholesterol synthesis: 1, 2
- O-glycan degradation: 1, 1
- Transport, extracellular: 1, 2
- Oxidative phosphorylation: 1, 2
- Vitamin A metabolism: 1, 6
- Lipoate metabolism: 1, 1
- Steroid metabolism: 1, 1
- CoA catabolism: 1, 1
- Bile acid synthesis: 1, 6
- Reactions with no subsystem: 1, 0

Biomass reaction biomass403: 0.0030965 10-Formyltetrahydrofolate + 0.0030965 2-Demethylmenaquinone 8 + 0.0030965 5-Methyltetrahydrofolate + 0.0030965 acyl carrier protein + 0.025011 Peptidoglycan polymer (n subunits) + 0.0030965 Adenosylcobalamin + 0.42793 L-alanine + 0.0030965 S-Adenosyl-L-methionine + 0.2467 L-arginine + 0.20083 L-asparagine + 0.20083 L-aspartate + 40.1102 ATP + 0.0030965 calcium(2+) + 0.0030965 Chloride + 0.010648 cardiolipin (tetraoctadecanoyl, n-C18:0) + 0.010648 cardiolipin (14-methyl-hexadecanoyl, anteiso-C17) + 0.010648 cardiolipin (15-methyl-hexadecanoyl, iso-C17) + 0.0030965 Coenzyme A + 0.0030965 Co2+ + 0.025011 core oligosaccharide lipid A + 0.084104 CTP + 0.0030965 Cu2+ + 0.076146 L-cysteine + 0.014057 dATP + 0.017982 dCTP + 0.017982 dGTP + DNA replication + 0.02504 dTDP-L-rhamnose + 0.014057 dTTP + 0.0030965 Flavin adenine dinucleotide oxidized + 0.0030965 Fe2+ + 0.0030965 Fe3+ + 0.21909 L-glutamine + 0.21909 L-glutamate + 0.50987 Glycine + 0.0030965 Reduced glutathione + 0.13541 GTP + 35.5403 Water + 0.079264 L-histidine + 0.2418 L-isoleucine + 0.0030965 potassium + 0.02504 KDO(2)-lipid IV(A) with laurate + 0.37539 L-leucine + 0.28544 L-lysine + 0.1278 L-methionine + 0.0030965 magnesium + 0.0030965 Mn2+ + 0.0030965 Menaquinone 8 + 0.0030965 Nicotinamide adenine dinucleotide + 0.0030965 Nicotinamide adenine dinucleotide phosphate + 0.010648 phosphatidylethanolamine (dioctadecanoyl, n-C18:0) + 0.010648 Phosphatidylethanolamine (14-methyl-hexadecanoyl, anteiso-C17) + 0.010648 Phosphatidylethanolamine (15-methyl-hexadecanoyl, iso-C17) + 0.010648 Phosphatidylglycerol (dioctadecanoyl, n-C18:0) + 0.010648 Phosphatidylglycerol (14-methyl-hexadecanoyl, anteiso-C17) + 0.010648 Phosphatidylglycerol (15-methyl-hexadecanoyl, iso-C17) + 0.15452 L-phenylalanine + 0.0030965 Protoheme + 0.18435 L-proline + Protein biosynthesis + 0.0030965 Putrescine + 0.0030965 Pyridoxal 5-phosphate + 0.0030965 Ubiquinone-8 + 0.0030965 Riboflavin + RNA transcription + 0.17946 L-serine + 0.0030965 Siroheme + 0.0030965 sulfate + 0.0030965 Spermidine + 0.0030965 5,6,7,8-Tetrahydrofolate + 0.0030965 Thiamine diphosphate + 0.21107 L-threonine + 0.047202 L-tryptophan + 0.12068 L-tyrosine + 0.025011 Undecaprenyl diphosphate + 0.090832 UTP + 0.35223 L-valine + 0.0030965 Zinc => 0.025011 Peptidoglycan polymer (n-1 subunits) + 40 ADP + 0.0030965 apoprotein + Produced biomass + 0.0030965 Cobinamide + 0.0030965 5,6-Dimethylbenzimidazole + 40 proton + 39.9969 hydrogenphosphate + 0.4846 Diphosphate